One subsystem of Path2Models BMID000000142619, a genome-scale metabolic model of Mycobacterium smegmatis JS623: 1 reaction and 1 gene.
The model assigns no subsystems; reactions are grouped by the KEGG pathway of their KEGG reaction, so a group may be only a fragment of its pathway. Arrows are two-way because the pipeline did not curate directions.

1. Pregnanediol:NAD+ oxidoreductase, EC 1.1.1.53
   H(+) + NADH(2-) + 3beta-hydroxy-5beta-pregnan-20-one ⇌ Pregnanediol + NAD(+)  (intracellular)
   Genes: Mycsm_03420

Subsystem: Steroid hormone biosynthesis